One subsystem of 2702.343 (emmamglass/bacterialvaginosis_interactions), a genome-scale metabolic model of Gardnerella vaginalis: 16 reactions and 23 genes.
The model file names no subsystems; reactions are grouped by the subsystem or pathway that their identifiers have in BiGG, VMH, KEGG or MetaCyc, so a group may be only a fragment of its pathway.
Identifiers like mbj:KQ51_01759 are KEGG genes, often of other species, which seem to stand in for this genome's matching genes.

1. Ribokinase, EC 2.7.1.15
   D-Ribose + ATP ⇌ ADP + H+ + ribose-5-phosphate  (cytosol)
   Genes: mbj:KQ51_01759 or phau:PH4a_17015 or gvh:HMPREF9231_0377 or gvh:HMPREF9231_0080 or gvh:HMPREF9231_0149

2. 5-phosphoribose pyrophosphorylase, EC 2.7.6.1
   ATP + ribose-5-phosphate ⇌ AMP + H+ + PRPP  (cytosol)
   Genes: gvg:HMPREF0421_21160 or gvg:HMPREF0421_20861

3. 5-phosphoribose isomerase, EC 5.3.1.6
   ribose-5-phosphate ⇌ D-Ribulose5-phosphate  (cytosol)
   Genes: gvh:HMPREF9231_1170

4. Phosphogluconate Dehydrogenase (Decarboxylating), EC 1.1.1.351, 1.1.1.44
   NADP + 6-Phospho-D-gluconate ⇌ NADPH + CO2 + D-Ribulose5-phosphate  (cytosol)
   Genes: gvh:HMPREF9231_1258 or snu:SPNA45_01674 or gvg:HMPREF0421_21329

5. Erythrose-4-Phosphate Epimerase, EC 5.1.3.1
   D-Ribulose5-phosphate ⇌ D-Xylulose5-phosphate  (cytosol)
   Genes: gvg:HMPREF0421_20813

6. Transketolase, EC 2.2.1.1
   D-Xylulose5-phosphate + alpha-D-Ribose 5-phosphate ⇌ Glyceraldehyde3-phosphate + Sedoheptulose7-phosphate  (cytosol)
   Genes: gvh:HMPREF9231_0780 or apv:Apar_0129

7. D-Fructose 6-phosphate:D-glyceraldehyde-3-phosphate glycolaldehyde transferase, EC 2.2.1.1
   D-Xylulose5-phosphate + D-Erythrose4-phosphate ⇌ 6-O-phosphonato-beta-D-fructofuranose + Glyceraldehyde3-phosphate  (cytosol)
   Genes: gvh:HMPREF9231_0780 or apv:Apar_0129

8. Transaldolase, EC 2.2.1.2
   Glyceraldehyde3-phosphate + Sedoheptulose7-phosphate ⇌ D-fructose-6-phosphate + D-Erythrose4-phosphate  (cytosol)
   Genes: gvg:HMPREF0421_20790

9. 2-Deoxy-D-Ribose-5-Phosphate Acetaldehyde-Lyase (D-Glyceraldehyde-3-Phosphate-Forming), EC 4.1.2.4
   deoxyribose-5-phosphate ⇌ Acetaldehyde + Glyceraldehyde3-phosphate  (cytosol)
   Genes: gvh:HMPREF9231_0152

10. D-Xylulose 5-Phosphate D-Glyceraldehyde-3-Phosphate-Lyase (Adding Phosphate; Acetyl-Phosphate-Forming), EC 4.1.2.22, 4.1.2.9
   Phosphate + D-Xylulose5-phosphate → H2O + Glyceraldehyde3-phosphate + Acetylphosphate  (cytosol)
   Genes: gvg:HMPREF0421_20576

11. Gluconokinase, EC 2.7.1.12
   GLCN + ATP ⇌ ADP + H+ + 6-Phospho-D-gluconate  (cytosol)
   Genes: gvg:HMPREF0421_20297

12. 6-Phosphogluconolactonase, EC 3.1.1.31
   6-phospho-D-glucono-1-5-lactone + H2O ⇌ 6-Phospho-D-gluconate + H+  (cytosol)
   Genes: gvg:HMPREF0421_21328

13. 6-phosphoglucose dehydrogenase, EC 1.1.1.49
   NADP + beta-D-Glucose 6-phosphate ⇌ NADPH + H+ + 6-phospho-D-glucono-1-5-lactone  (cytosol)
   Genes: gvg:HMPREF0421_21326

14. Phosphoglucomutase, EC 5.4.2.2, 5.4.2.7
   Ribose 1-phosphate ⇌ alpha-D-Ribose 5-phosphate  (cytosol)
   Genes: gvh:HMPREF9231_1168 or jaz:YQ44_22100 or stur:STURON_00823

15. 2-Deoxy-D-ribose 1-phosphate 1,5-phosphomutase, EC 5.4.2.7
   deoxyribose-1-phosphate ⇌ deoxyribose-5-phosphate  (cytosol)
   Genes: jaz:YQ44_22100

16. Deoxyribokinase, EC 2.7.1.15
   deoxyribose-5-phosphate + ADP + H+ ⇌ Thyminose + ATP  (cytosol)
   Genes: mbj:KQ51_01759 or phau:PH4a_17015 or gvh:HMPREF9231_0377 or gvh:HMPREF9231_0080 or gvh:HMPREF9231_0149

Genes: gvh:HMPREF9231_0780, apv:Apar_0129, mbj:KQ51_01759, phau:PH4a_17015, gvh:HMPREF9231_0377, gvh:HMPREF9231_0080, gvh:HMPREF9231_0149, gvg:HMPREF0421_20576, gvg:HMPREF0421_21328, gvg:HMPREF0421_21160, gvg:HMPREF0421_20861, gvg:HMPREF0421_20297, gvh:HMPREF9231_1170, gvh:HMPREF9231_1258, snu:SPNA45_01674, gvg:HMPREF0421_21329, gvg:HMPREF0421_20790, gvg:HMPREF0421_20813, gvh:HMPREF9231_0152, gvg:HMPREF0421_21326, gvh:HMPREF9231_1168, jaz:YQ44_22100, stur:STURON_00823

Subsystem: Pentose phosphate pathway